Amino acids and related molecules in an organism or community that the file does not name
Subsystem of B_uniformis_HM_715 (behzadk/ParaGEM), a genome-scale metabolic model of an organism or community that the file does not name. It holds 3 reactions and 3 genes.
The model file names no subsystems; reactions are grouped by the subsystem or pathway that their identifiers have in BiGG, VMH, KEGG or MetaCyc, so a group may be only a fragment of its pathway.

1. Imidazole glycerol 3 phosphate synthase (IG3PS_1), EC 2.4.2.-, 4.1.3.-, 4.3.2.
   L-Glutamine + 5-[(5-phospho-1-deoxyribulos-1-ylamino)methylideneamino]-1-(5-phosphoribosyl)imidazole-4-carboxamide => 5-Amino-1-(5-Phospho-D-ribosyl)imidazole-4-carboxamide + D-erythro-1-(Imidazol-4-yl)glycerol 3-phosphate + L-Glutamate + 2 H+  (cytosol)
   Genes: EIY81768_1

2. Histidinol phosphate transaminase (HSTPTr), EC 2.6.1.9
   L-Glutamate + 3-(Imidazol-4-yl)-2-oxopropyl phosphate => 2-Oxoglutarate + H+ + L-Histidinol phosphate  (cytosol)
   Genes: EIY78151_1

3. Imidazolonepropionase (IZPN_1), EC 3.5.2, 3.5.2.7
   H2O + 4-Imidazolone-5-propanoate => N-Formimidoyl-L-glutamate  (cytosol)
   Genes: EIY79271_1

Genes: EIY78151_1, EIY81768_1, EIY79271_1